cmtKEGGModel (sysbiomics/Cordyceps_militaris-GEM): Ether lipid metabolism
Organism: an organism or community that the file does not name
11 reactions and 31 genes.

reaction | equation | compartment | EC | gene rule | PMID
rxn06663 | NADP+ + 1-Alkyl-sn-glycero-3-phosphate <=> NADPH + H+ + O-Alkylglycerone phosphate | system | 1.1.1.101 | (CCM_00856) or (CCM_02900) or (CCM_05122) or (CCM_06840) | -
plasmenylethanolamine 2-acylhydrolase | H2O + O-1-Alk-1-enyl-2-acyl-sn-glycero-3-phosphoethanolamine <=> Carboxylate + 1-(1-Alkenyl)-sn-glycero-3-phosphoethanolamine | system | 3.1.1.4 | (CCM_00204) or (CCM_02791) or (CCM_02980) or (CCM_06520) or (CCM_08202) or (CCM_08707) | -
plasmanylcholine 2-acylhydrolase | H2O + 1-Radyl-2-acyl-sn-glycero-3-phosphocholine <=> Carboxylate + 1-Organyl-2-lyso-sn-glycero-3-phosphocholine | system | 3.1.1.4 | (CCM_00204) or (CCM_02791) or (CCM_02980) or (CCM_06520) or (CCM_08202) or (CCM_08707) | -
Acetyl-CoA:1-alkyl-sn-glycero-3-phosphocholine 2-O-acetyltransferase | Acetyl-CoA + 1-Organyl-2-lyso-sn-glycero-3-phosphocholine <=> CoA + 2-Acetyl-1-alkyl-sn-glycero-3-phosphocholine | system | 2.3.1.67 | CCM_05827 | -
1-Alkyl-2-acetyl-sn-glycero-3-phosphocholine acetohydrolase | H2O + 2-Acetyl-1-alkyl-sn-glycero-3-phosphocholine <=> Acetate + 1-Organyl-2-lyso-sn-glycero-3-phosphocholine | system | 3.1.1.47 | (CCM_00761) or (CCM_01078) or (CCM_01178) or (CCM_02228) or (CCM_02300) or (CCM_02734) or (CCM_03197) or (CCM_05787) or (CCM_06847) or (CCM_07112) or (CCM_07702) | -
CDP-choline:1-alkyl-2-acetylglycerol cholinephosphotransferase | CDP-choline + 1-Alkyl-2-acetyl-sn-glycerol <=> CMP + 2-Acetyl-1-alkyl-sn-glycero-3-phosphocholine | system | 2.7.8.2 | (CCM_03250) or (CCM_07652) | -
Plasmenylethanolamine ethanolamine phosphohydrolase | H2O + O-1-Alk-1-enyl-2-acyl-sn-glycero-3-phosphoethanolamine <=> Ethanolamine phosphate + 1-Alkenyl-2-acylglycerol | system | 3.1.4.3 | (CCM_04826) or (CCM_08292) or (CCM_08305) or (CCM_08323) | -
rxn07261 | CMP + O-1-Alk-1-enyl-2-acyl-sn-glycero-3-phosphoethanolamine <=> CDP-ethanolamine + 1-Alkenyl-2-acylglycerol | system | 2.7.8.1 | (CCM_03250) or (CCM_07652) | -
CDPethanolamine:1-alkyl-2-acylglycerol ethanolaminephosphotransferase | CDP-ethanolamine + 1-Alkyl-2-acylglycerol <=> CMP + 1-Alkyl-2-acylglycerophosphoethanolamine | system | 2.7.8.1 | (CCM_03250) or (CCM_07652) | -
rxn07262 | H2O + O-1-Alk-1-enyl-2-acyl-sn-glycero-3-phosphoethanolamine => Ethanolamine + 2-Acyl-1-(1-alkenyl)-sn-glycero-3-phosphate | system | 3.1.4.4 | (CCM_00524) or (CCM_02988) or (CCM_04322) | -
rxn07266 | CDP-choline + 1-Alkyl-2-acylglycerol => CMP + 1-Radyl-2-acyl-sn-glycero-3-phosphocholine | system | 2.7.8.2 | (CCM_03250) or (CCM_07652) | -

Genes: CCM_05827, CCM_00856, CCM_02900, CCM_05122, CCM_06840, CCM_00761, CCM_01078, CCM_01178, CCM_02228, CCM_02300, CCM_02734, CCM_03197, CCM_05787, CCM_06847, CCM_07112, CCM_07702, CCM_03250, CCM_07652, CCM_00204, CCM_02791, CCM_02980, CCM_06520, CCM_08202, CCM_08707, CCM_04826, CCM_08292, CCM_08305, CCM_08323, CCM_00524, CCM_02988, CCM_04322